One subsystem of Lactobacillus plantarum strain FlyG20.1.4 (Tjmoutinho/Lactobacillus), a genome-scale metabolic model of Lactiplantibacillus plantarum: 21 reactions and 18 genes.
The model file names no subsystems; reactions are grouped by the subsystem or pathway that their identifiers have in BiGG, VMH, KEGG or MetaCyc, so a group may be only a fragment of its pathway.

reaction | equation | compartment | EC | gene rule | PMID
Creatinine iminohydrolase | H2O + H+ + Creatinine <=> NH3 + N-Methylhydantoin | cytosol | 3.5.4.1, 3.5.4.21 | 1590_._608_._peg_._605 | -
1-Pyrroline-4-hydroxy-2-carboxylate aminohydrolase (decyclizing) | NH3 + 2,5-Dioxopentanoate => H2O + H+ + 1-Pyrroline-4-hydroxy-2-carboxylate | cytosol | 3.5.4.22 | 1590_._608_._peg_._603 | -
gamma-glutamyl-gamma aminobutyric acid dehydrogenase | H2O + NADP + gamma-glutamyl-gamma-butyraldehyde => NADPH + 2 H+ + gamma-Glutamyl-GABA | cytosol | 1.2.1.- | 1590_._608_._peg_._3217 | -
N2-Acetyl-L-ornithine:2-oxoglutarate aminotransferase | 2-Oxoglutarate + N-Acetylornithine <=> L-Glutamate + 2-Acetamido-5-oxopentanoate | cytosol | 2.6.1.11 | 1590_._608_._peg_._1767 | -
ATP:L-glutamate 5-phosphotransferase | ATP + L-Glutamate <=> ADP + L-Glutamyl 5-phosphate | cytosol | 2.7.2.11 | 1590_._608_._peg_._2985 | -
L-glutamate-5-semialdehyde:NADP+ 5-oxidoreductase (phosphorylating) | NADPH + H+ + L-Glutamyl 5-phosphate => NADP + Phosphate + L-Glutamate5-semialdehyde | cytosol | 1.2.1.41 | 1590_._608_._peg_._2986 | -
L-glutamate 5-semialdehyde dehydratase (spontaneous) | L-Glutamate5-semialdehyde => H2O + H+ + 1-Pyrroline-5-carboxylate | cytosol | - | - | -
L-Proline:NADP+ 5-oxidoreductase | NADP + L-Proline <=> NADPH + 2 H+ + 1-Pyrroline-5-carboxylate | cytosol | 1.5.1.2 | 1590_._608_._peg_._1314 | -
L-Proline:NAD+ 5-oxidoreductase | NAD + L-Proline <=> NADH + 2 H+ + 1-Pyrroline-5-carboxylate | cytosol | 1.5.1.2 | 1590_._608_._peg_._1314 | -
Acetyl-CoA:L-glutamate N-acetyltransferase | Acetyl-CoA + L-Glutamate => CoA + H+ + N-Acetyl-L-glutamate | cytosol | 2.3.1.1 | 1590_._608_._peg_._1769 | -
N2-Acetyl-L-ornithine:L-glutamate N-acetyltransferase | L-Glutamate + N-Acetylornithine <=> Ornithine + N-Acetyl-L-glutamate | cytosol | 2.3.1.35 | 1590_._608_._peg_._1769 | -
L-ornithine carboxy-lyase (putrescine-forming) | Ornithine + H+ => CO2 + Putrescine | cytosol | 4.1.1.17 | 1590_._608_._peg_._331 | -
L-Arginine:4-aminobutanoate amidinotransferase | L-Arginine + GABA <=> Ornithine + 4-Guanidinobutanoate | cytosol | 2.1.4.1 | 1590_._608_._peg_._2637 | -
Carbamoyl-phosphate:L-ornithine carbamoyltransferase | Ornithine + Carbamoylphosphate => Phosphate + H+ + Citrulline | cytosol | 2.1.3.3 | 1590_._608_._peg_._1766 | -
ATP:N-acetyl-L-glutamate 5-phosphotransferase | ATP + N-Acetyl-L-glutamate <=> ADP + n-acetylglutamyl-phosphate | cytosol | 2.7.2.8 | 1590_._608_._peg_._1768 or 1590_._608_._peg_._1768 | -
N-acetyl-L-glutamate-5-semialdehyde:NADP+ 5-oxidoreductase (phosphrylating) | NADPH + H+ + n-acetylglutamyl-phosphate => NADP + Phosphate + 2-Acetamido-5-oxopentanoate | cytosol | 1.2.1.38 | 1590_._608_._peg_._1770 | -
4-Guanidinobutanamide amidohydrolase | H2O + 4-Guanidinobutanamide => NH3 + 4-Guanidinobutanoate | cytosol | 3.5.1.4 | 1590_._608_._peg_._1141 | -
carbamoyl-phosphate:N2-acetyl-L-ornithine carbamoyltransferase | Carbamoylphosphate + N-Acetylornithine => Phosphate + H+ + N-Acetyl-L-citrulline | cytosol | 2.1.3.9 | 1590_._608_._peg_._1016 or 1590_._608_._peg_._2304 or 1590_._608_._peg_._2636 | -
4-Aminobutyraldehyde:NAD+ oxidoreductase | H2O + NADP + 4-Aminobutanal => NADPH + 2 H+ + GABA | cytosol | 1.2.1.3 | 1590_._608_._peg_._3011 | -
4-aminobutanal:NAD+ 1-oxidoreductase | H2O + NAD + 4-Aminobutanal => NADH + 2 H+ + GABA | cytosol | 1.2.1.-, 1.2.1.19, 1.2.1.3 | 1590_._608_._peg_._3011 or 1590_._608_._peg_._3217 | -
rxn05126 | H2O + NAD + gamma-glutamyl-gamma-butyraldehyde => NADH + 2 H+ + gamma-Glutamyl-GABA | cytosol | 1.2.1.- | 1590_._608_._peg_._3217 | -

Genes: 1590_._608_._peg_._2985, 1590_._608_._peg_._1769, 1590_._608_._peg_._605, 1590_._608_._peg_._331, 1590_._608_._peg_._603, 1590_._608_._peg_._3217, 1590_._608_._peg_._1767, 1590_._608_._peg_._1141, 1590_._608_._peg_._1768, 1590_._608_._peg_._1314, 1590_._608_._peg_._1016, 1590_._608_._peg_._2304, 1590_._608_._peg_._2636, 1590_._608_._peg_._2637, 1590_._608_._peg_._3011, 1590_._608_._peg_._2986, 1590_._608_._peg_._1770, 1590_._608_._peg_._1766

Subsystem: Arginine and proline metabolism